Vitamin B6 metabolism in Bartonella quintana Toulouse
Subsystem of AGORA2 Bartonella quintana Toulouse, a genome-scale metabolic model of Bartonella quintana Toulouse, version 2.01. It holds 10 reactions and 12 genes.

1. Erythrose 4-phosphate dehydrogenase, EC 1.2.1.72
   D-Erythrose 4-phosphate + H2O + NAD+ <-> 4-Phospho-D-erythronate + 2 H+ + NADH  (cytosol)
   Genes: 283165.4.1312.peg

2. pyridoxine 5-phosphate synthase, EC 2.6.99.2
   3-Amino-2-oxopropyl phosphate + 1-deoxy-D-xylulose 5-phosphate -> 2 H2O + H+ + Pyridoxine 5-phosphate + phosphate  (cytosol)
   Genes: 283165.4.928.peg

3. Pyridoxine 5-Phosphate Oxidase, EC 1.4.3.5
   O2 + Pyridoxine 5-phosphate -> Hydrogen peroxide + Pyridoxal 5-phosphate  (cytosol)
   Genes: 283165.4.396.peg

4. pyridoxine 5-phosphate oxidase (anaerboic, EC 1.4.3.5
   NAD+ + Pyridoxine 5-phosphate -> H+ + NADH + Pyridoxal 5-phosphate  (cytosol)
   Genes: 283165.6.peg.396

5. Pyridoxine biosynthesis glutamine amidotransferase, EC 2.4.2.-
   Glyceraldehyde 3-phosphate + L-glutamine + D-ribulose 5-phosphate(2-) -> L-glutamate + 3 H2O + H+ + phosphate + Pyridoxal 5-phosphate  (cytosol)

6. O-Phospho-4-hydroxy-L-threonine:2-oxoglutarate aminotransferase, EC 2.6.1.52
   L-glutamate + 2-Oxo-3-hydroxy-4-phosphobutanoate <-> 2-Oxoglutarate + O-Phospho-4-hydroxy-L-threonine  (cytosol)
   Genes: 283165.4.320.peg

7. 4-Hydroxy-L-threonine synthase, EC 4.2.3.1
   H2O + O-Phospho-4-hydroxy-L-threonine -> 4-Hydroxy-L-threonine + phosphate  (cytosol)
   Genes: 283165.6.peg.469 or 283165.6.peg.470 or 283165.6.peg.468 or 283165.6.peg.467

8. Pyridoxine 5-phosphate synthase, EC 2.6.99.2
   1-deoxy-D-xylulose 5-phosphate + NAD+ + O-Phospho-4-hydroxy-L-threonine -> CO2 + 2 H2O + H+ + NADH + Pyridoxine 5-phosphate + phosphate  (cytosol)
   Genes: 283165.6.peg.928

9. NAD-dependent threonine 4-phosphate dehydrogenase, EC 1.1.1.262
   NAD+ + O-Phospho-4-hydroxy-L-threonine <-> 2-Amino-3-oxo-4-phosphonooxybutyrate + H+ + NADH  (cytosol)
   Genes: 283165.4.523_6.peg

10. Pyridoxamine 5-Phosphate Oxidase, EC 1.4.3.5
   H2O + O2 + Pyridoxamine 5-phosphate -> Hydrogen peroxide + Ammonium + Pyridoxal 5-phosphate  (cytosol)
   Genes: 283165.6.peg.439

Genes: 283165.6.peg.469, 283165.6.peg.470, 283165.6.peg.468, 283165.6.peg.467, 283165.4.1312.peg, 283165.4.320.peg, 283165.4.396.peg, 283165.6.peg.396, 283165.6.peg.928, 283165.4.928.peg, 283165.4.523_6.peg, 283165.6.peg.439